One subsystem of SRR9274984.asm1 (Gibbons-Lab/2021_microbiome_course_data), a genome-scale metabolic model of an organism or community that the file does not name: 4 reactions and 1 gene.
The model file names no subsystems; reactions are grouped by the subsystem or pathway that their identifiers have in BiGG, VMH, KEGG or MetaCyc, so a group may be only a fragment of its pathway.

- Coenzyme A + R Mevalonate + 2 Nicotinamide adenine dinucleotide phosphate ⇌ 2 H+ + Hydroxymethylglutaryl CoA + 2 Nicotinamide adenine dinucleotide phosphate - reduced in the cytosol. Hydroxymethylglutaryl CoA reductase (EC 1.1.1.34), no gene assigned.
- ATP + R Mevalonate → R 5 Phosphomevalonate + ADP + H+ in the cytosol. Mevalonate kinase  atp (EC 2.7.1.36), encoded by k141_90_76.
- R 5 Phosphomevalonate + ATP → R 5 Diphosphomevalonate + ADP in the cytosol. Phosphomevalonate kinase (EC 2.7.4.2), no gene assigned.
- R 5 Diphosphomevalonate + ATP → ADP + CO2 + Isopentenyl diphosphate + Phosphate in the cytosol. Diphosphomevalonate decarboxylase (EC 4.1.1.33), no gene assigned.

Subsystem: Sterol Biosynthesis